One subsystem of AGORA2 Enterococcus faecalis ATCC 27959, a genome-scale metabolic model of Enterococcus faecalis ATCC 27959, version 2.01: 22 reactions and 18 genes.

- 2 ATP + L-glutamine + H2O + Bicarbonate -> 2 ADP + Carbamoyl phosphate + L-glutamate + 2 H+ + phosphate in the cytosol. Carbamoyl-Phosphate Synthase (Glutamine-Hydrolysing) (EC 6.3.5.5), encoded by 1158676.3.1284_1.peg or 1158676.3.1285_4.peg.
- L-aspartate + Carbamoyl phosphate -> N-Carbamoyl-L-aspartate + H+ + phosphate in the cytosol. aspartate carbamoyltransferase (EC 2.1.3.2), encoded by 1158676.3.1287_5.peg.
- (S)-dihydroorotate + H2O <-> N-Carbamoyl-L-aspartate + H+ in the cytosol. Dihydroorotase (EC 3.5.2.3), encoded by 1158676.3.1286_6.peg.
- ATP + L-glutamine + H2O + UTP -> ADP + CTP + L-glutamate + 2 H+ + phosphate in the cytosol. CTP Synthase (Glutamine) (EC 6.3.4.2), encoded by 1158676.3.800_19.peg.
- (S)-dihydroorotate + Fumarate -> Orotate + Succinate in the cytosol. Fumarate dependent DHORD (EC 1.3.98.1), encoded by 1158676.3.16_9.peg or 1158676.3.1831_8.peg.
- Orotate + 5-Phospho-alpha-D-ribose 1-diphosphate -> Orotidine 5-phosphate + Diphosphate in the cytosol. Orotidine-5-phosphate pyrophosphate phosphoribosyltransferase (EC 2.4.2.10), encoded by 1158676.3.1280_13.peg.
- H+ + Orotidine 5-phosphate -> CO2 + UMP in the cytosol. Orotidine-5-Phosphate Decarboxylase (EC 4.1.1.23), encoded by 1158676.3.1281_14.peg.
- ATP + Uridine -> ADP + H+ + UMP in the cytosol. Uridine Kinase (ATP:Uridine) (EC 2.7.1.213, 2.7.1.48), encoded by UOA_RS05690 or WP_002355702.1.
- Cytidine + dCTP -> CMP + dCDP + H+ in the cytosol. cytidine kinase (dCTP:Cytidine) (EC 2.7.1.48), encoded by UOA_RS05690.
- Cytidine + dUTP -> CMP + dUDP + H+ in the cytosol. cytidine kinase (dUTP:Cytidine) (EC 2.7.1.48), encoded by UOA_RS05690.
- Cytidine + dATP -> CMP + dADP + H+ in the cytosol. cytidine kinase (dATP:Cytidine) (EC 2.7.1.48), encoded by UOA_RS05690.
- Cytidine + dGTP -> CMP + dGDP + H+ in the cytosol. cytidine kinase (dGTP:Cytidine) (EC 2.7.1.48), encoded by UOA_RS05690.
- Cytidine + dTTP -> CMP + dTDP + H+ in the cytosol. cytidine kinase (dTTP:Cytidine) (EC 2.7.1.48), encoded by UOA_RS05690.
- GTP + Uridine -> GDP + H+ + UMP in the cytosol. uridine kinase (GTP:Uridine) (EC 2.7.1.48), encoded by UOA_RS05690 or WP_002355702.1.
- ITP(3-) + Uridine -> H+ + IDP(3-) + UMP in the cytosol. uridine kinase (ITP:Uridine) (EC 2.7.1.48), encoded by UOA_RS05690 or WP_002355702.1.
- Uridine + UTP -> H+ + UDP + UMP in the cytosol. uridine kinase (UTP:Uridine) (EC 2.7.1.48), encoded by UOA_RS05690.
- dCTP + Uridine -> dCDP + H+ + UMP in the cytosol. uridine kinase (dCTP:Uridine) (EC 2.7.1.48), encoded by UOA_RS05690.
- dUTP + Uridine -> dUDP + H+ + UMP in the cytosol. uridine kinase (dUTP:Uridine) (EC 2.7.1.48), encoded by UOA_RS05690.
- dATP + Uridine -> dADP + H+ + UMP in the cytosol. uridine kinase (dATP:Uridine) (EC 2.7.1.48), encoded by UOA_RS05690.
- dGTP + Uridine -> dGDP + H+ + UMP in the cytosol. uridine kinase (dGTP:Uridine) (EC 2.7.1.48), encoded by UOA_RS05690.
- dTTP + Uridine -> dTDP + H+ + UMP in the cytosol. uridine kinase (dTTP:Uridine) (EC 2.7.1.48), encoded by UOA_RS05690.
- alpha-D-Ribose 5-phosphate + uracil <-> H2O + Pseudouridine 5-phosphate in the cytosol. yUMP synthetase (EC 4.2.1.70), encoded by (UOA_RS08070 and (UOA_RS15045 or UOA_RS17405)) or (unknown gene and (WP_002357624.1 or UOA_RS09000) and unknown genes and UOA_RS04920 and UOA_RS09860).

Genes: 1158676.3.1287_5.peg, 1158676.3.1284_1.peg, 1158676.3.1285_4.peg, 1158676.3.800_19.peg, 1158676.3.16_9.peg, 1158676.3.1831_8.peg, 1158676.3.1286_6.peg, 1158676.3.1281_14.peg, 1158676.3.1280_13.peg, UOA_RS05690, WP_002355702.1, UOA_RS08070, UOA_RS15045, UOA_RS17405, WP_002357624.1, UOA_RS09000, UOA_RS04920, UOA_RS09860

Subsystem: Pyrimidine synthesis